EMBL GEMs Arthrobacter crystallopoietes DSM 20117: Alanine and Aspartate Metabolism
Organism: Arthrobacter crystallopoietes DSM 20117
9 reactions and 13 genes.
The model file names no subsystems; reactions are grouped by the subsystem or pathway that their identifiers have in BiGG, VMH, KEGG or MetaCyc, so a group may be only a fragment of its pathway.

- L-Alanine <-> D-Alanine in the cytosol. Alanine racemase (EC 5.1.1.1), encoded by WP_074700074.1.
- D-Alanine + FAD + H2O -> FADH2 + Ammonium + Pyruvate in the cytosol. D-Amino acid dehydrogenase (EC 1.4.99.1), encoded by WP_074700067.1 or WP_083339607.1.
- 2-Oxoglutarate + L-Alanine <-> L-Glutamate + Pyruvate in the cytosol. L-alanine transaminase (EC 2.6.1.2), encoded by WP_074701423.1.
- 2-Oxoglutarate + L-Aspartate <-> L-Glutamate + Oxaloacetate in the cytosol. Aspartate transaminase (EC 2.6.1.1), encoded by WP_074699509.1 or WP_074701255.1 or WP_074701423.1 or WP_074701457.1 or WP_074703201.1 or WP_083339938.1.
- L-Asparagine + H2O -> L-Aspartate + Ammonium in the periplasm. L-asparaginase (EC 3.5.1.38), encoded by WP_074703515.1.
- L-Asparagine + H2O -> L-Aspartate + Ammonium in the cytosol. L-asparaginase (EC 3.5.1.38), encoded by WP_074699617.1 or WP_074703515.1.
- L-Aspartate + ATP + Ammonium -> AMP + L-Asparagine + H+ + Diphosphate in the cytosol. Asparagine synthetase (EC 6.3.1.1), encoded by WP_074703515.1.
- L-Aspartate + H2O + O2 -> Hydrogen peroxide + Ammonium + Oxaloacetate in the cytosol. L-aspartate oxidase (EC 1.4.3.2), encoded by WP_074703342.1.
- L-Aspartate -> Fumarate + Ammonium in the cytosol. L-aspartase (EC 4.3.1.1), encoded by WP_074700791.1.